CP032419 (sDiegoMart/coralme): Alternate Carbon and Nitrogen source, Amines and Polyamines Metabolism
Organism: an organism or community that the file does not name
3 reactions and 7 genes.
The model file names no subsystems; reactions are grouped by the subsystem or pathway that their identifiers have in BiGG, VMH, KEGG or MetaCyc, so a group may be only a fragment of its pathway.

1. Betaine-aldehyde dehydrogenase, EC 1.2.1.8
   H2O + NADP+ + Betaine aldehyde => 2 H+ + NADPH + Glycine betaine  (cytosol)
   Genes: G_PA14_70950 [D3880_12960]

2. Glycine betaine CoA thioesterase, EC 2.8.3.5
   H2O + Glycine betaine coenzyme A => H+ + CoA + Glycine betaine  (cytosol)
   Genes: G_PA14_38660 [D3880_08090] and G_PA14_38640 [D3880_08095]

3. Dimethylglycine dehydrogenase, EC 3.4.13.19
   H2O + FMN + N,N-Dimethylglycine <=> Formaldehyde + Reduced FMN + Sarcosine  (cytosol)
   Genes: G_PA14_71240 [D3880_12860] and G_PA14_71250 [D3880_12865] and G_PA14_71260 [D3880_12870] and G_PA14_71280 [D3880_12880]